A KEGG organism pathway
Organism: Mycobacterium basiliense (Prokaryotes > Bacteria > Actinomycetota > Mycobacterium)
The steps and any description are KEGG's general ones. This genome's genes are matched to them by orthology.

Reaction sequence 1
Step 1: beta-D-Glucose 6-phosphate => D-Glucono-1,5-lactone 6-phosphate. beta-D-Glucose 6-phosphate + NADP+ <=> D-Glucono-1,5-lactone 6-phosphate + NADPH + H+ (R02736, EC 1.1.1.363, 1.1.1.49). Catalysed by glucose-6-phosphate 1-dehydrogenase: zwf_1 (MB901379_02080), zwf_2 (MB901379_03804). Alternatively: beta-D-Glucose 6-phosphate + NAD+ <=> D-Glucono-1,5-lactone 6-phosphate + NADH + H+ (R10907, EC 1.1.1.363). Catalysed by glucose-6-phosphate 1-dehydrogenase: zwf_1, zwf_2.
Step 2: D-Glucono-1,5-lactone 6-phosphate => 6-Phospho-D-gluconate. D-Glucono-1,5-lactone 6-phosphate + H2O <=> 6-Phospho-D-gluconate (R02035, EC 3.1.1.31). Catalysed by 6-phosphogluconolactonase: pgl (MB901379_02078).
Step 3: 6-Phospho-D-gluconate => D-Ribulose 5-phosphate. 6-Phospho-D-gluconate + NADP+ <=> D-Ribulose 5-phosphate + CO2 + NADPH + H+ (R01528, EC 1.1.1.44). Catalysed by 6-phosphogluconate dehydrogenase: gndA_1 (MB901379_02514), gndA_2 (MB901379_03803). Alternatively: 6-Phospho-D-gluconate + NAD+ <=> D-Ribulose 5-phosphate + CO2 + NADH + H+ (R10221, EC 1.1.1.343). Catalysed by 6-phosphogluconate dehydrogenase: gndA_1, gndA_2.
Step 4: D-Ribulose 5-phosphate <=> D-Xylulose 5-phosphate (R01529, EC 5.1.3.1). Catalysed by ribulose-phosphate 3-epimerase: rpe (MB901379_02047).
Step 5: From the product of step 3: D-Ribulose 5-phosphate <=> D-Ribose 5-phosphate. D-Ribose 5-phosphate <=> D-Ribulose 5-phosphate (R01056, EC 5.3.1.6). Catalysed by ribose 5-phosphate isomerase B: rpiB (MB901379_03375).
Step 6: D-Ribose 5-phosphate + D-Xylulose 5-phosphate <=> Sedoheptulose 7-phosphate + D-Glyceraldehyde 3-phosphate. Sedoheptulose 7-phosphate + D-Glyceraldehyde 3-phosphate <=> D-Ribose 5-phosphate + D-Xylulose 5-phosphate (R01641, EC 2.2.1.1). Catalysed by transketolase: tkt (MB901379_02082).
Step 7: Sedoheptulose 7-phosphate + D-Glyceraldehyde 3-phosphate <=> D-Erythrose 4-phosphate + D-Fructose 6-phosphate (R08575, EC 2.2.1.2). Catalysed by transaldolase: tal (MB901379_02081).
Step 8: D-Erythrose 4-phosphate + D-Xylulose 5-phosphate <=> D-Fructose 6-phosphate + D-Glyceraldehyde 3-phosphate. D-Fructose 6-phosphate + D-Glyceraldehyde 3-phosphate <=> D-Erythrose 4-phosphate + D-Xylulose 5-phosphate (R01067, EC 2.2.1.1). Catalysed by transketolase: tkt.
Step 9: D-Fructose 6-phosphate <=> alpha-D-Glucose 6-phosphate. alpha-D-Glucose 6-phosphate <=> D-Fructose 6-phosphate (R13199, EC 5.3.1.9). Catalysed by glucose-6-phosphate isomerase: pgi (MB901379_03992).
Step 10: alpha-D-Glucose 6-phosphate <=> beta-D-Glucose 6-phosphate (R02739, EC 5.3.1.9). Catalysed by glucose-6-phosphate isomerase: pgi.

Reaction sequence 2
Step 1: alpha-D-Glucose => alpha-D-Glucose 6-phosphate. ATP + alpha-D-Glucose <=> ADP + alpha-D-Glucose 6-phosphate (R01786, EC 2.7.1.2). Catalysed by glucokinase: glkA (MB901379_00844). Alternatively: Polyphosphate + alpha-D-Glucose <=> Polyphosphate + alpha-D-Glucose 6-phosphate (R02189, EC 2.7.1.63). Catalysed by polyphosphate glucokinase: ppgK (MB901379_01834).
Step 2: alpha-D-Glucose 6-phosphate <=> D-Fructose 6-phosphate. Reaction R13199 (pgi), as in step 9 of reaction sequence 1.
Step 3: D-Fructose 6-phosphate => D-Fructose 1,6-bisphosphate. ATP + D-Fructose 6-phosphate <=> ADP + D-Fructose 1,6-bisphosphate (R00756, EC 2.7.1.11). Catalysed by ATP-dependent phosphofructokinase / diphosphate-dependent phosphofructokinase: pfkA (MB901379_01514), pfp (MB901379_03054).
Step 4: D-Fructose 1,6-bisphosphate <=> Glycerone phosphate + D-Glyceraldehyde 3-phosphate (R01068, EC 4.1.2.13). Catalysed by fructose-bisphosphate aldolase, class II: fba (MB901379_00560).
Step 5: Glycerone phosphate <=> D-Glyceraldehyde 3-phosphate. D-Glyceraldehyde 3-phosphate <=> Glycerone phosphate (R01015, EC 5.3.1.1). Catalysed by triosephosphate isomerase (TIM): tpiA (MB901379_02070).
Step 6: D-Glyceraldehyde 3-phosphate <=> 3-Phospho-D-glyceroyl phosphate. D-Glyceraldehyde 3-phosphate + Orthophosphate + NAD+ <=> 3-Phospho-D-glyceroyl phosphate + NADH + H+ (R01061, EC 1.2.1.12). Catalysed by glyceraldehyde 3-phosphate dehydrogenase (phosphorylating): gapA (MB901379_02068).
Step 7: 3-Phospho-D-glyceroyl phosphate <=> 3-Phospho-D-glycerate. ATP + 3-Phospho-D-glycerate <=> ADP + 3-Phospho-D-glyceroyl phosphate (R01512, EC 2.7.2.3). Catalysed by phosphoglycerate kinase: pgk (MB901379_02069).
Step 8: 3-Phospho-D-glycerate <=> 2-Phospho-D-glycerate. 2-Phospho-D-glycerate <=> 3-Phospho-D-glycerate (R01518, EC 5.4.2.11). Catalysed by 2,3-bisphosphoglycerate-dependent phosphoglycerate mutase: gpmA_1 (MB901379_00696).
Step 9: 2-Phospho-D-glycerate <=> Phosphoenolpyruvate. 2-Phospho-D-glycerate <=> Phosphoenolpyruvate + H2O (R00658, EC 4.2.1.11). Catalysed by enolase 1/2/3: eno (MB901379_03912).
Step 10: Phosphoenolpyruvate => Pyruvate. ATP + Pyruvate <=> ADP + Phosphoenolpyruvate (R00200, EC 2.7.1.40). Catalysed by pyruvate kinase: pyk (MB901379_02251).

Reaction sequence 3
Step 1: Acetyl-CoA + Oxaloacetate <=> Citrate. Citrate + CoA <=> Acetyl-CoA + H2O + Oxaloacetate (R00351, EC 2.3.3.1, 2.3.3.5). Catalysed by citrate synthase: prpC2 (MB901379_01275), gltA2 (MB901379_04045), citA (MB901379_04050).
Step 2: Citrate => Isocitrate. Citrate <=> cis-Aconitate + H2O (R01325, EC 4.2.1.3). Catalysed by aconitate hydratase: acnA (MB901379_02110). Then: Isocitrate <=> cis-Aconitate + H2O (R01900, EC 4.2.1.3). Catalysed by aconitate hydratase: acnA. Alternatively: Citrate <=> Isocitrate (R01324, EC 4.2.1.3). Catalysed by aconitate hydratase: acnA.
Step 3: Isocitrate => 2-Oxoglutarate. Isocitrate + NADP+ <=> Oxalosuccinate + NADPH + H+ (R01899, EC 1.1.1.42). Catalysed by isocitrate dehydrogenase: icd_1 (MB901379_00121), icd_2 (MB901379_01047). Then: Oxalosuccinate <=> 2-Oxoglutarate + CO2 (R00268, EC 1.1.1.42). Catalysed by isocitrate dehydrogenase: icd_1, icd_2. Alternatively: Isocitrate + NADP+ <=> 2-Oxoglutarate + CO2 + NADPH + H+ (R00267, EC 1.1.1.42). Catalysed by isocitrate dehydrogenase: icd_1, icd_2.
Step 4: 2-Oxoglutarate + Enzyme N6-(lipoyl)lysine => [Dihydrolipoyllysine-residue succinyltransferase] S-succinyldihydrolipoyllysine. 2-Oxoglutarate + Thiamin diphosphate <=> 3-Carboxy-1-hydroxypropyl-ThPP + CO2 (R00621, EC 1.2.4.2). Catalysed by multifunctional 2-oxoglutarate metabolism enzyme: kgd (MB901379_03656). Then: 3-Carboxy-1-hydroxypropyl-ThPP + Enzyme N6-(lipoyl)lysine <=> [Dihydrolipoyllysine-residue succinyltransferase] S-succinyldihydrolipoyllysine + Thiamin diphosphate (R03316, EC 1.2.4.2). Catalysed by multifunctional 2-oxoglutarate metabolism enzyme: kgd. Alternatively: 2-Oxoglutarate + Enzyme N6-(lipoyl)lysine <=> [Dihydrolipoyllysine-residue succinyltransferase] S-succinyldihydrolipoyllysine + CO2 (R01700, EC 1.2.4.2). Catalysed by multifunctional 2-oxoglutarate metabolism enzyme: kgd.
Step 5: [Dihydrolipoyllysine-residue succinyltransferase] S-succinyldihydrolipoyllysine => Succinyl-CoA + Enzyme N6-(dihydrolipoyl)lysine. Succinyl-CoA + Enzyme N6-(dihydrolipoyl)lysine <=> CoA + [Dihydrolipoyllysine-residue succinyltransferase] S-succinyldihydrolipoyllysine (R02570, EC 2.3.1.61). Catalysed by multifunctional 2-oxoglutarate metabolism enzyme: kgd.
Step 6: Enzyme N6-(dihydrolipoyl)lysine => Enzyme N6-(lipoyl)lysine. Enzyme N6-(dihydrolipoyl)lysine + NAD+ <=> Enzyme N6-(lipoyl)lysine + NADH + H+ (R07618, EC 1.8.1.4). Catalysed by dihydrolipoyl dehydrogenase: lpdC (MB901379_00671).
Alternative to steps 4-5: 2-Oxoglutarate <=> Succinyl-CoA. 2 Reduced ferredoxin + Succinyl-CoA + CO2 + 2 H+ <=> 2 Oxidized ferredoxin + 2-Oxoglutarate + CoA (R01197, EC 1.2.7.11, 1.2.7.3). Catalysed by 2-oxoglutarate/2-oxoacid ferredoxin oxidoreductase subunit alpha: korA (MB901379_03362); 2-oxoglutarate/2-oxoacid ferredoxin oxidoreductase subunit beta: korB (MB901379_03361).
Step 7: Succinyl-CoA <=> Succinate. ATP + Succinate + CoA <=> ADP + Orthophosphate + Succinyl-CoA (R00405, EC 6.2.1.5). Catalysed by succinyl-CoA synthetase alpha subunit: sucD (MB901379_03984); succinyl-CoA synthetase beta subunit: sucC (MB901379_03985).
Step 8: Succinate <=> Fumarate. Quinone + Succinate <=> Hydroquinone + Fumarate (R02164, EC 1.3.5.1). Catalysed by succinate dehydrogenase flavoprotein subunit: sdhA_1 (MB901379_00421), sdhA_2 (MB901379_01087); succinate dehydrogenase iron-sulfur subunit: frdB (MB901379_00420), sdhB (MB901379_01086); succinate dehydrogenase cytochrome b subunit: MB901379_01089; succinate dehydrogenase membrane anchor subunit: MB901379_01088.
Step 9: Fumarate <=> (S)-Malate. (S)-Malate <=> Fumarate + H2O (R01082, EC 4.2.1.2). Catalysed by fumarate hydratase, class II: fumC (MB901379_03824).
Step 10: (S)-Malate => Oxaloacetate. (S)-Malate + NAD+ <=> Oxaloacetate + NADH + H+ (R00342, EC 1.1.1.37). Catalysed by malate dehydrogenase: mdh_2 (MB901379_03661). Alternatively: (S)-Malate + Quinone <=> Oxaloacetate + Hydroquinone (R00361, EC 1.1.5.4). Catalysed by malate dehydrogenase (quinone): mqo (MB901379_01704).

Reaction sequence 4 (genes listed for only part of it)
Step 1: Oxaloacetate + Propanoyl-CoA <=> 2-Methylcitrate. 2-Methylcitrate + CoA <=> Propanoyl-CoA + Oxaloacetate + H2O (R00931, EC 2.3.3.5). Catalysed by 2-methylcitrate synthase: prpC2.
Step 2: 2-Methylcitrate => 2-Methyl-trans-aconitate. Reaction R11263. No gene is listed for this step.
Step 3: 2-Methyl-trans-aconitate => (Z)-But-2-ene-1,2,3-tricarboxylate. Reaction R11264. No gene is listed for this step.
Alternative to steps 2-3: 2-Methylcitrate => (Z)-But-2-ene-1,2,3-tricarboxylate. 2-Methylcitrate <=> (Z)-But-2-ene-1,2,3-tricarboxylate + H2O (R04424, EC 4.2.1.79). Catalysed by 2-methylcitrate dehydratase: prpD (MB901379_01273).
Step 4: (Z)-But-2-ene-1,2,3-tricarboxylate <=> (2S,3R)-3-Hydroxybutane-1,2,3-tricarboxylate. (2S,3R)-3-Hydroxybutane-1,2,3-tricarboxylate <=> (Z)-But-2-ene-1,2,3-tricarboxylate + H2O (R04425, EC 4.2.1.99). Catalysed by aconitate hydratase A / 2-methylisocitrate dehydratase: acnA.
Step 5: (2S,3R)-3-Hydroxybutane-1,2,3-tricarboxylate <=> Succinate. (2S,3R)-3-Hydroxybutane-1,2,3-tricarboxylate <=> Pyruvate + Succinate (R00409, EC 4.1.3.30). Catalysed by isocitrate/methylisocitrate lyase: icl (MB901379_00676), aceA (MB901379_02605); methylisocitrate lyase: prpB_2 (MB901379_01274).
Step 6: Succinate <=> Fumarate. Reaction R02164 (sdhA_1, sdhA_2, frdB, sdhB, MB901379_01089, MB901379_01088), as in step 8 of reaction sequence 3.
Step 7: Fumarate <=> (S)-Malate. Reaction R01082 (fumC), as in step 9 of reaction sequence 3.
Step 8: (S)-Malate => Oxaloacetate. Reaction R00342 (mdh_2), as in step 10 of reaction sequence 3. Alternatively: Reaction R00361 (mqo), as in step 10 of reaction sequence 3.

Reaction sequence 5
Step 1: Acetyl-CoA + Oxaloacetate <=> Citrate. Reaction R00351 (prpC2, gltA2, citA), as in step 1 of reaction sequence 3.
Step 2: Citrate => cis-Aconitate. Reaction R01325 (acnA), as in step 2 of reaction sequence 3.
Step 3: cis-Aconitate => Isocitrate. Reaction R01900 (acnA), as in step 2 of reaction sequence 3.
Step 4: Isocitrate => Glyoxylate. Isocitrate <=> Succinate + Glyoxylate (R00479, EC 4.1.3.1). Catalysed by isocitrate/methylisocitrate lyase: icl, aceA.
Step 5: Acetyl-CoA + Glyoxylate <=> (S)-Malate. (S)-Malate + CoA <=> Acetyl-CoA + H2O + Glyoxylate (R00472, EC 2.3.3.9). Catalysed by malate synthase: glcB (MB901379_02510).
Step 6: (S)-Malate <=> Oxaloacetate. Reaction R00342 (mdh_2), as in step 10 of reaction sequence 3.

Reaction sequence 6
Step 1: Glycine + Lipoylprotein <=> [Protein]-S8-aminomethyldihydrolipoyllysine + CO2 (R03425, EC 1.4.4.2). Catalysed by glycine cleavage system P protein (glycine dehydrogenase): gcvP_1 (MB901379_00142), gcvP_2 (MB901379_02505).
Step 2: [Protein]-S8-aminomethyldihydrolipoyllysine + Tetrahydrofolate <=> Dihydrolipoylprotein + 5,10-Methylenetetrahydrofolate + Ammonia (R04125, EC 2.1.2.10). Catalysed by glycine cleavage system T protein (aminomethyltransferase): gcvT_1 (MB901379_00141), gcvT_2 (MB901379_02964).
Step 3: Dihydrolipoylprotein => Lipoylprotein. Dihydrolipoylprotein + NAD+ <=> Lipoylprotein + NADH + H+ (R03815, EC 1.8.1.4). Catalysed by dihydrolipoyl dehydrogenase: lpdC.
Step 4: From the substrate of step 2: Glycine + Tetrahydrofolate => Ammonia + 5,10-Methylenetetrahydrofolate. Glycine + Tetrahydrofolate + NAD+ <=> 5,10-Methylenetetrahydrofolate + Ammonia + CO2 + NADH + H+ (R01221, EC 1.4.1.27). Catalysed by glycine cleavage system P protein (glycine dehydrogenase): gcvP_1, gcvP_2; dihydrolipoyl dehydrogenase: lpdC; glycine cleavage system T protein (aminomethyltransferase): gcvT_1, gcvT_2; glycine cleavage system H protein: gcvH_1 (MB901379_00140), gcvH_2 (MB901379_02500).

Reaction sequence 7
Step 1: 3-Phospho-D-glycerate => 3-Phosphonooxypyruvate. 3-Phospho-D-glycerate + NAD+ <=> 3-Phosphonooxypyruvate + NADH + H+ (R01513, EC 1.1.1.95). Catalysed by D-3-phosphoglycerate dehydrogenase / 2-oxoglutarate reductase: yoaD (MB901379_00925), serA_2 (MB901379_01525).
Step 2: 3-Phosphonooxypyruvate => O-Phospho-L-serine. O-Phospho-L-serine + 2-Oxoglutarate <=> 3-Phosphonooxypyruvate + L-Glutamate (R04173, EC 2.6.1.52). Catalysed by phosphoserine aminotransferase: serC (MB901379_04055).
Step 3: O-Phospho-L-serine => L-Serine. O-Phospho-L-serine + H2O <=> L-Serine + Orthophosphate (R00582, EC 3.1.3.3). Catalysed by phosphoserine phosphatase: serB_2 (MB901379_01468).

Reaction sequence 8
Step 1: Propanoyl-CoA => (S)-Methylmalonyl-CoA. ATP + Propanoyl-CoA + HCO3- <=> ADP + Orthophosphate + (S)-Methylmalonyl-CoA (R01859, EC 6.4.1.3). Catalysed by propionyl-CoA carboxylase alpha subunit: accA1_3 (MB901379_03971); acetyl-CoA/propionyl-CoA/long-chain acyl-CoA carboxylase, biotin carboxylase, biotin carboxyl carrier protein: accC (MB901379_01146); acetyl-CoA/propionyl-CoA carboxylase carboxyl transferase subunit: accD5_2 (MB901379_03012); propionyl-CoA/long-chain acyl-CoA carboxylase carboxyl transferase subunit: accD5_1 (MB901379_01152); acyl-CoA carboxylase epsilon subunit: MB901379_01151.
Step 2: (S)-Methylmalonyl-CoA => (R)-Methylmalonyl-CoA. (R)-Methylmalonyl-CoA <=> (S)-Methylmalonyl-CoA (R02765, EC 5.1.99.1). Catalysed by methylmalonyl-CoA/ethylmalonyl-CoA epimerase: MB901379_03540.
Step 3: (R)-Methylmalonyl-CoA <=> Succinyl-CoA (R00833, EC 5.4.99.2). Catalysed by methylmalonyl-CoA mutase: mutA (MB901379_02140), mutB (MB901379_02141); methylmalonyl-CoA mutase, N-terminal domain: scpA_3 (MB901379_04207); methylmalonyl-CoA mutase, C-terminal domain: scpA_2 (MB901379_04206).

Reaction sequence 9
Step 1: L-Serine => O-Acetyl-L-serine. L-Serine + Acetyl-CoA <=> O-Acetyl-L-serine + CoA (R00586, EC 2.3.1.30). Catalysed by serine O-acetyltransferase: cysE (MB901379_03229).
Step 2: O-Acetyl-L-serine + Hydrogen sulfide => L-Cysteine. O-Acetyl-L-serine + Hydrogen sulfide <=> L-Cysteine + Acetate (R00897, EC 2.5.1.47). Catalysed by cysteine synthase: cysK1 (MB901379_03228), sbnA_2 (MB901379_04578).

Reaction sequence 10
Step 1: Acetyl-CoA <=> Acetyl phosphate. Acetyl-CoA + Orthophosphate <=> CoA + Acetyl phosphate (R00230, EC 2.3.1.8). Catalysed by phosphate acetyltransferase: pta (MB901379_00592).
Step 2: Acetyl phosphate <=> Acetate. ATP + Acetate <=> ADP + Acetyl phosphate (R00315, EC 2.7.2.1). Catalysed by acetate kinase: ackA (MB901379_00593).

Reaction sequence 11 (genes listed for only part of it)
Step 1: Acetyl-CoA <=> Pyruvate. 2 Reduced ferredoxin + Acetyl-CoA + CO2 + 2 H+ <=> 2 Oxidized ferredoxin + Pyruvate + CoA (R01196, EC 1.2.7.11). Catalysed by 2-oxoglutarate/2-oxoacid ferredoxin oxidoreductase subunit alpha: korA; 2-oxoglutarate/2-oxoacid ferredoxin oxidoreductase subunit beta: korB.
Step 2: Pyruvate => Phosphoenolpyruvate. ATP + Pyruvate + H2O <=> AMP + Phosphoenolpyruvate + Orthophosphate (R00199, EC 2.7.9.2). Catalysed by pyruvate, water dikinase: ppsA_3 (MB901379_03053). Alternatively: ATP + Pyruvate + Orthophosphate <=> AMP + Phosphoenolpyruvate + Diphosphate (R00206, EC 2.7.9.1). Catalysed by pyruvate, orthophosphate dikinase: ppdK (MB901379_03796).
Step 3: Phosphoenolpyruvate => Oxaloacetate. Orthophosphate + Oxaloacetate <=> H2O + Phosphoenolpyruvate + CO2 (R00345, EC 4.1.1.31). Catalysed by phosphoenolpyruvate carboxylase: ppc (MB901379_02075).
Alternative to steps 2-3: Pyruvate => Oxaloacetate. ATP + Pyruvate + HCO3- <=> ADP + Orthophosphate + Oxaloacetate (R00344, EC 6.4.1.1). Catalysed by pyruvate carboxylase: accA1_1 (MB901379_01561).
Step 4: Oxaloacetate <=> (S)-Malate. Reaction R00342 (mdh_2), as in step 10 of reaction sequence 3.
Step 5: (S)-Malate <=> Fumarate. Reaction R01082 (fumC), as in step 9 of reaction sequence 3.
Step 6: Fumarate <=> Succinate. Reaction R02164 (sdhA_1, sdhA_2, frdB, sdhB, MB901379_01089, MB901379_01088), as in step 8 of reaction sequence 3.
Step 7: Succinate <=> Succinyl-CoA. Reaction R00405 (sucD, sucC), as in step 7 of reaction sequence 3.
Step 8: Succinyl-CoA <=> 2-Oxoglutarate. Reaction R01197 (korA, korB), as in the alternative to steps 4-5 of reaction sequence 3.
Step 9: 2-Oxoglutarate <=> Isocitrate. Reaction R00267 (icd_1, icd_2), as in step 3 of reaction sequence 3.
Step 10: Isocitrate => cis-Aconitate. Reaction R01900 (acnA), as in step 2 of reaction sequence 3.
Step 11: cis-Aconitate => Citrate. Reaction R01325 (acnA), as in step 2 of reaction sequence 3.
Step 12: Citrate => (3S)-Citryl-CoA. Reaction R01322. No gene is listed for this step.
Step 13: (3S)-Citryl-CoA => Oxaloacetate + Acetyl-CoA. Reaction R00354. No gene is listed for this step.

Reaction sequence 12 (genes listed for only part of it)
Step 1: CO2 + D-Ribulose 1,5-bisphosphate => 3-Phospho-D-glycerate. Reaction R00024. No gene is listed for this step.
Step 2: 3-Phospho-D-glycerate <=> 3-Phospho-D-glyceroyl phosphate. Reaction R01512 (pgk), as in step 7 of reaction sequence 2.
Step 3: 3-Phospho-D-glyceroyl phosphate <=> D-Glyceraldehyde 3-phosphate. Reaction R01061 (gapA), as in step 6 of reaction sequence 2.
Step 4: D-Glyceraldehyde 3-phosphate <=> Glycerone phosphate. Reaction R01015 (tpiA), as in step 5 of reaction sequence 2.
Step 5: D-Glyceraldehyde 3-phosphate + Glycerone phosphate <=> D-Fructose 1,6-bisphosphate. Reaction R01068 (fba), as in step 4 of reaction sequence 2.
Step 6: D-Fructose 1,6-bisphosphate => D-Fructose 6-phosphate. D-Fructose 1,6-bisphosphate + H2O <=> D-Fructose 6-phosphate + Orthophosphate (R00762, EC 3.1.3.11). Catalysed by fructose-1,6-bisphosphatase II: glpX (MB901379_03823).
Step 7: D-Fructose 6-phosphate + D-Glyceraldehyde 3-phosphate <=> D-Erythrose 4-phosphate + D-Xylulose 5-phosphate. Reaction R01067 (tkt), as in step 8 of reaction sequence 1.
Step 8: D-Erythrose 4-phosphate + Glycerone phosphate => Sedoheptulose 1,7-bisphosphate. Sedoheptulose 1,7-bisphosphate <=> Glycerone phosphate + D-Erythrose 4-phosphate (R01829, EC 4.1.2.13). Catalysed by fructose-bisphosphate aldolase, class II: fba.
Step 9: From the product of step 7: D-Erythrose 4-phosphate + D-Fructose 6-phosphate <=> Sedoheptulose 7-phosphate + D-Glyceraldehyde 3-phosphate. Reaction R08575 (tal), as in step 7 of reaction sequence 1.
Step 10: From the product of step 8: Sedoheptulose 1,7-bisphosphate => Sedoheptulose 7-phosphate. Reaction R01845. No gene is listed for this step.
Step 11: Sedoheptulose 7-phosphate + D-Glyceraldehyde 3-phosphate <=> D-Ribose 5-phosphate + D-Xylulose 5-phosphate. Reaction R01641 (tkt), as in step 6 of reaction sequence 1.
Step 12: D-Ribose 5-phosphate <=> D-Ribulose 5-phosphate. Reaction R01056 (rpiB), as in step 5 of reaction sequence 1.
Step 13: From the product of step 11: D-Xylulose 5-phosphate <=> D-Ribulose 5-phosphate. Reaction R01529 (rpe), as in step 4 of reaction sequence 1.
Step 14: D-Ribulose 5-phosphate => D-Ribulose 1,5-bisphosphate. Reaction R01523. No gene is listed for this step.

Further reactions
Acetyl-CoA => Malonyl-CoA. ATP + Acetyl-CoA + HCO3- <=> ADP + Orthophosphate + Malonyl-CoA (R00742, EC 6.4.1.2). Catalysed by acetyl-CoA carboxylase biotin carboxyl carrier protein: MB901379_01219; acetyl-CoA/propionyl-CoA/long-chain acyl-CoA carboxylase, biotin carboxylase, biotin carboxyl carrier protein: accC; acetyl-CoA/propionyl-CoA carboxylase carboxyl transferase subunit: accD5_2.
3-Hydroxypropionyl-CoA => Propenoyl-CoA. 3-Hydroxypropionyl-CoA <=> Propenoyl-CoA + H2O (R03045, EC 4.2.1.17). Catalysed by 3-hydroxyacyl-CoA dehydrogenase / enoyl-CoA hydratase / 3-hydroxybutyryl-CoA epimerase: fadJ (MB901379_04081).
2-Methylfumaryl-CoA <=> 3-Methylfumaryl-CoA (R09283, EC 5.4.1.3). Catalysed by 2-methylfumaryl-CoA isomerase: frc_5 (MB901379_03512).
Crotonoyl-CoA <=> (S)-3-Hydroxybutanoyl-CoA. (S)-3-Hydroxybutanoyl-CoA <=> Crotonoyl-CoA + H2O (R03026, EC 4.2.1.150, 4.2.1.17). Catalysed by short-chain-enoyl-CoA hydratase: echA8_14 (MB901379_04338); 3-hydroxyacyl-CoA dehydrogenase / enoyl-CoA hydratase / 3-hydroxybutyryl-CoA epimerase: fadJ.
(S)-3-Hydroxybutanoyl-CoA <=> Acetoacetyl-CoA. (S)-3-Hydroxybutanoyl-CoA + NAD+ <=> Acetoacetyl-CoA + NADH + H+ (R01975, EC 1.1.1.35). Catalysed by 3-hydroxyacyl-CoA dehydrogenase / enoyl-CoA hydratase / 3-hydroxybutyryl-CoA epimerase: fadJ.
Acetoacetyl-CoA <=> Acetyl-CoA. 2 Acetyl-CoA <=> CoA + Acetoacetyl-CoA (R00238, EC 2.3.1.16, 2.3.1.9). Catalysed by acetyl-CoA C-acetyltransferase: fadI (MB901379_00413), MB901379_02539, thlA_2 (MB901379_03513), MB901379_03539, fadA_3 (MB901379_03850), MB901379_03983, MB901379_04021, fadA_4 (MB901379_04082), MB901379_04402, fadA_7 (MB901379_04424), fadA_8 (MB901379_04436).
(2S)-Ethylmalonyl-CoA <=> (2R)-Ethylmalonyl-CoA (R09979, EC 5.1.99.1). Catalysed by methylmalonyl-CoA/ethylmalonyl-CoA epimerase: MB901379_03540.
Hydrogen peroxide => Oxygen. 2 Hydrogen peroxide <=> Oxygen + 2 H2O (R00009, EC 1.11.1.6). Catalysed by catalase: katE (MB901379_00256), katA (MB901379_04628).
Glycine => L-Serine. 5,10-Methylenetetrahydrofolate + Glycine + H2O <=> Tetrahydrofolate + L-Serine (R00945, EC 2.1.2.1). Catalysed by glycine hydroxymethyltransferase: glyA2 (MB901379_00139), glyA1 (MB901379_03831).
(S)-Malate <=> Pyruvate. (S)-Malate + NAD+ <=> Pyruvate + CO2 + NADH + H+ (R00214, EC 1.1.1.38). Catalysed by malate dehydrogenase (oxaloacetate-decarboxylating): maeA (MB901379_03226), maeB (MB901379_03659).
Acetate => Acetyl-CoA. ATP + Acetate + CoA <=> AMP + Diphosphate + Acetyl-CoA (R00235, EC 6.2.1.1). Catalysed by acetyl-CoA synthetase: acsA (MB901379_04560).
10-Formyltetrahydrofolate => 5,10-Methenyltetrahydrofolate. 5,10-Methenyltetrahydrofolate + H2O <=> 10-Formyltetrahydrofolate + H+ (R01655, EC 3.5.4.9). Catalysed by methylenetetrahydrofolate dehydrogenase (NADP+) / methenyltetrahydrofolate cyclohydrolase: folD (MB901379_01038).
5,10-Methenyltetrahydrofolate => 5,10-Methylenetetrahydrofolate. 5,10-Methylenetetrahydrofolate + NADP+ <=> 5,10-Methenyltetrahydrofolate + NADPH (R01220, EC 1.5.1.5). Catalysed by methylenetetrahydrofolate dehydrogenase (NADP+) / methenyltetrahydrofolate cyclohydrolase: folD.
Propanoyl-CoA => Propenoyl-CoA. Propanoyl-CoA + Oxygen <=> Propenoyl-CoA + Hydrogen peroxide (R12356, EC 1.3.3.6). Catalysed by acyl-CoA oxidase: mmgC_12 (MB901379_03221).
3-Oxopropanoate => Acetyl-CoA. 3-Oxopropanoate + CoA + NAD+ <=> Acetyl-CoA + CO2 + NADH + H+ (R00705, EC 1.2.1.18, 1.2.1.27). Catalysed by malonate-semialdehyde dehydrogenase (acetylating) / methylmalonate-semialdehyde dehydrogenase: mmsA (MB901379_00940).
3-Oxopropanoate => Acetyl-CoA. 3-Oxopropanoate + CoA + NADP+ <=> Acetyl-CoA + CO2 + NADPH + H+ (R00706, EC 1.2.1.18). Catalysed by malonate-semialdehyde dehydrogenase (acetylating) / methylmalonate-semialdehyde dehydrogenase: mmsA.
D-Ribose 5-phosphate <=> 5-Phospho-alpha-D-ribose 1-diphosphate. ATP + D-Ribose 5-phosphate <=> AMP + 5-Phospho-alpha-D-ribose 1-diphosphate (R01049, EC 2.7.6.1). Catalysed by ribose-phosphate pyrophosphokinase: prs (MB901379_03919).
Pyruvate => Acetyl-CoA. Pyruvate + CoA + NAD+ <=> Acetyl-CoA + CO2 + NADH + H+ (R00209, EC 1.2.1.104). Catalysed by pyruvate dehydrogenase E1 component: aceE (MB901379_03006); dihydrolipoyl dehydrogenase: lpdC; pyruvate dehydrogenase E2 component (dihydrolipoyllysine-residue acetyltransferase): dlaT (MB901379_02968).
Butanoyl-CoA => Crotonoyl-CoA. Butanoyl-CoA + FAD <=> FADH2 + Crotonoyl-CoA (R01175, EC 1.3.3.6). Catalysed by acyl-CoA oxidase: mmgC_12.
(S)-3-Hydroxybutanoyl-CoA <=> Acetoacetyl-CoA. (S)-3-Hydroxybutanoyl-CoA + NADP+ <=> Acetoacetyl-CoA + NADPH + H+ (R01976, EC 1.1.1.157). Catalysed by 3-hydroxybutyryl-CoA dehydrogenase: fadB2 (MB901379_00677), mmgB_1 (MB901379_02352).
2-Oxoglutarate => Succinyl-CoA. 2-Oxoglutarate + CoA + NAD+ <=> Succinyl-CoA + CO2 + NADH + H+ (R08549, EC 1.2.1.105). Catalysed by dihydrolipoyl dehydrogenase: lpdC; multifunctional 2-oxoglutarate metabolism enzyme: kgd.
alpha-D-Glucose 6-phosphate <=> beta-D-Fructose 6-phosphate (R02740, EC 5.3.1.9). Catalysed by glucose-6-phosphate isomerase: pgi.
L-Serine => Ammonia + Pyruvate. L-Serine <=> Pyruvate + Ammonia (R00220, EC 4.3.1.17, 4.3.1.19). Catalysed by L-serine dehydratase: tdcG (MB901379_00138); threonine dehydratase: ilvA (MB901379_02209).
D-Gluconic acid => 6-Phospho-D-gluconate. ATP + D-Gluconic acid <=> ADP + 6-Phospho-D-gluconate (R01737, EC 2.7.1.12). Catalysed by gluconokinase: gntK (MB901379_02801).
Formaldehyde => Formate. S-(Hydroxymethyl)glutathione + NAD+ <=> S-Formylglutathione + NADH + H+ (R06983, EC 1.1.1.284). Catalysed by S-(hydroxymethyl)glutathione dehydrogenase / alcohol dehydrogenase: adhD_3 (MB901379_04321).

Name of this pathway: Carbon metabolism - Mycobacterium basiliense
KEGG pathway mbai01200
Class: Pathway map

Carbon metabolism is the most basic aspect of life. This map presents an overall view of central carbon metabolism, where the number of carbons is shown for each compound denoted by a circle, excluding a cofactor (CoA, CoM, THF, or THMPT) that is replaced by an asterisk. The map contains carbon utilization pathways of glycolysis (map00010), pentose phosphate pathway (map00030), and citrate cycle (map00020), and six known carbon fixation pathways (map00710 and map00720) as well as some pathways of methane metabolism (map00680). The six carbon fixation pathways are: (1) reductive pentose phosphate cycle (Calvin cycle) in plants and cyanobacteria that perform oxygenic photosynthesis, (2) reductive citrate cycle in photosynthetic green sulfur bacteria and some chemolithoautotrophs, (3) 3-hydroxypropionate bi-cycle in photosynthetic green nonsulfur bacteria, two variants of 4-hydroxybutyrate pathways in Crenarchaeota called (4) hydroxypropionate-hydroxybutyrate cycle and (5) dicarboxylate-hydroxybutyrate cycle, and (6) reductive acetyl-CoA pathway in methanogenic bacteria.

Modules complete in this genome
Serine biosynthesis, glycerate-3P => serine (M00020)
Cysteine biosynthesis, serine => cysteine (M00021)
Citrate cycle, first carbon oxidation, oxaloacetate => 2-oxoglutarate (M00010)
Citrate cycle, second carbon oxidation, 2-oxoglutarate => oxaloacetate (M00011)
Glyoxylate cycle (M00012)
Glycolysis, core module involving three-carbon compounds (M00002)
Pentose phosphate pathway (Pentose phosphate cycle) (M00004)
PRPP biosynthesis, ribose-5P => PRPP (M00005)
Pentose phosphate pathway, oxidative phase, glucose-6P => ribulose-5P (M00006)
Glycolysis (Embden-Meyerhof pathway), glucose => pyruvate (M00001)
Pentose phosphate pathway, non-oxidative phase, fructose-6P => ribose-5P (M00007)
Citrate cycle (TCA cycle, Krebs cycle) (M00009)
Propanoyl-CoA metabolism, propanoyl-CoA => succinyl-CoA (M00741)
Glycine cleavage system (M00621)
Phosphate acetyltransferase-acetate kinase pathway, acetyl-CoA => acetate (M00579)
CAM (Crassulacean acid metabolism), dark (M00168)
Pyruvate oxidation, pyruvate => acetyl-CoA (M00307)
Methylcitrate cycle (M00982)
